One subsystem of iCHO3K_cho_prod_generic_unblocked (LewisLabUCSD/iCHO3K), a genome-scale metabolic model of an organism or community that the file does not name: 37 reactions and 21 genes.
The model file names no subsystems; reactions are grouped by the subsystem or pathway that their identifiers have in BiGG, VMH, KEGG or MetaCyc, so a group may be only a fragment of its pathway.

reaction | equation | compartment | EC | gene rule | PMID
aldo-keto reductase family 1, member D1 (delta 4-3-ketosteroid-5-beta-reductase) | H+ + NADPH + 7alpha-hydroxycholest-4-en-3-one -> NADP+ + 7alpha-hydroxy-5beta-cholestan-3-one | cytosol | 1.3.99.6 | 100770348 | -
aldo-keto reductase family 1, member C4 (chlordecone reductase; 3-alpha hydroxysteroid dehydrogenase, type I; dihydrodiol dehydrogenase 4) | H+ + NADH + 7alpha-hydroxy-5beta-cholestan-3-one -> NAD+ + 3alpha,7alpha-dihydroxy-5beta-cholestane | cytosol | 1.1.1.50 | 100770100 | -
aldo-keto reductase family 1, member D1 (delta 4-3-ketosteroid-5-beta-reductase) | H+ + NADPH + 7alpha,12alpha-dihydroxycholest-4-en-3-one -> NADP+ + 7alpha,12alpha-dihydroxy-5beta-cholestan-3-one | cytosol | 1.3.99.6 | 100770348 | -
aldo-keto reductase family 1, member C4 (chlordecone reductase; 3-alpha hydroxysteroid dehydrogenase, type I; dihydrodiol dehydrogenase 4) | H+ + NADH + 7alpha,12alpha-dihydroxy-5beta-cholestan-3-one -> NAD+ + 3alpha,7alpha,12alpha-trihydroxy-5beta-cholestane | cytosol | 1.1.1.50 | 100770100 | -
Cholesterol 25-Hydroxylase | chsterol c + H+ + NADPH + o2 -> h2o + NADP+ + 25-hydroxycholesterol | endoplasmic reticulum | - | 100762824 | -
oxysterol 7alpha-hydroxylase | H+ + NADPH + o2 + 25-hydroxycholesterol -> h2o + NADP+ + 7-alpha,25-dihydroxycholesterol | endoplasmic reticulum | 1.14.13.100 | 100754734 and 107976996 | -
HMR_1802 | H+ + NADPH + o2 + 3alpha,7alpha,12alpha-trihydroxy-5beta-cholestane <-> 5beta-Cholestane-3alpha,7alpha,12alpha,26-tetrol + h2o + NADP+ | mitochondrion | 1.14.13.15 | 100765891 or 100751584 | -
5-beta-cholestane-3-alpha,7-alpha,12-alpha-triol 27-hydroxylase | NADP+ + 5beta-Cholestane-3alpha,7alpha,12alpha,26-tetrol -> H+ + NADPH + 3alpha,7alpha,12alpha-trihydroxy-5beta-cholestan-26-al | mitochondrion | - | 100751584 and 100751853 and 100773278 | -
5-beta-cholestane-3-alpha,7-alpha,12-alpha-triol 27-hydroxylase | h2o + NADP+ + 3alpha,7alpha,12alpha-trihydroxy-5beta-cholestan-26-al <-> 2 H+ + NADPH + 3alpha,7alpha,12alpha-trihydroxy-5beta-cholestanoate | mitochondrion | 1.14.13.15 | 100751584 and 100751853 and 100773278 | -
5-beta-cytochrome P450, family 27, subfamily A, polypeptide 1 | H+ + NADPH + o2 + 3alpha,7alpha-dihydroxy-5beta-cholestane -> h2o + NADP+ + 3alpha,7alpha,26-trihydroxy-5beta-cholestane | mitochondrion | 1.14.13.15 | 100751584 and 100751853 and 100773278 | -
5-beta-cytochrome P450, family 27, subfamily A, polypeptide 1 | H+ + NADPH + o2 + 3alpha,7alpha,26-trihydroxy-5beta-cholestane -> 2 h2o + NADP+ + 3alpha,7alpha-dihydroxy-5beta-cholestan-26-al | mitochondrion | - | 100751584 and 100751853 and 100773278 | -
Cytochrome P450 27 | NADPH + o2 + 3alpha,7alpha-dihydroxy-5beta-cholestan-26-al -> 3alpha,7alpha-dihydroxy-5beta-cholestanate + h2o + NADP+ | mitochondrion | 1.14.13.15 | 100751584 and 100751853 and 100773278 | -
Cholestanetriol 26-Monooxygenase | chsterol c + 5 H+ + 3 o2 + 6 reduced -> 27-hydroxycholesterol + 4 h2o + 6 oxidized | mitochondrion | 1.14.13.15 | 100751584 | -
cytochrome P450, family 46, subfamily A, polypeptide 1 | chsterol c + H+ + NADPH + o2 -> h2o + NADP+ + 24-hydroxycholesterol | endoplasmic reticulum | 1.14.13.98 | 100769865 and 107976996 | -
oxysterol 7-alpha-hydroxylase | H+ + NADPH + o2 + 24-hydroxycholesterol -> h2o + NADP+ + 7-alpha,24(s)-dihydroxycholesterol | endoplasmic reticulum | 1.14.13.99 | 100759356 and 107976996 | -
cytochrome P450, family 7, subfamily A, polypeptide 1 | chsterol c + H+ + NADPH + o2 -> h2o + NADP+ + 7 alpha-hydroxycholesterol | endoplasmic reticulum | 1.14.13.17 | 100689275 | -
RE1796 | NAD+ + 7 alpha-hydroxycholesterol -> H+ + NADH + 7alpha-hydroxycholest-4-en-3-one | endoplasmic reticulum | 1.1.1.181 | 100754260 | -
sterol 12-alpha-hydroxylase | H+ + NADPH + o2 + 7alpha-hydroxycholest-4-en-3-one -> h2o + NADP+ + 7alpha,12alpha-dihydroxycholest-4-en-3-one | endoplasmic reticulum | 1.14.13.95 | 100770995 | -
sterol 12-alpha-hydroxylase (nadh) | H+ + NADH + o2 + 7alpha-hydroxycholest-4-en-3-one -> h2o + NAD+ + 7alpha,12alpha-dihydroxycholest-4-en-3-one | endoplasmic reticulum | - | 100770995 | -
hydroxy-delta-5-steroid dehydrogenase, 3 beta- and steroid delta-isomerase 7 | NADP+ + 7 alpha-hydroxycholesterol -> H+ + NADPH + 7alpha-hydroxycholest-4-en-3-one | endoplasmic reticulum | 1.1.1.181 | 100754260 | -
oxysterol 7alpha-hydroxylase | H+ + NADPH + o2 + 27-hydroxycholesterol -> h2o + NADP+ + 7-alpha,27-dihydroxycholesterol | endoplasmic reticulum | 1.14.13.17 | 100754734 and 107976996 | -
Very-long-chain-fatty-acid-CoA ligase | atp c10h12n5o13p3 + CoA + 3alpha,7alpha-dihydroxy-5beta-cholestanate -> amp c10h12n5o7p + 3alpha,7alpha-dihydroxy-5beta-cholestanoyl-coa + diphosphate | peroxisome | 6.2.1.7 | 100754190 | -
alpha-methylacyl-CoA oxidase | 3alpha,7alpha-dihydroxy-5beta-cholestanoyl-coa + 0.5 o2 -> 3alpha,7alpha-dihydroxy-5beta-cholest-24-enoyl-coa + h2o | peroxisome | - | 100766043 or 100758278 | -
acyl-Coenzyme A oxidase 2, branched chain | 3alpha,7alpha-dihydroxy-5beta-cholest-24-enoyl-coa + FADH2 + 0.5 o2 -> FAD + 3alpha,7alpha,24-trihydroxy-5beta-cholestanoyl-coa | peroxisome | - | 100766043 | -
hydroxysteroid (17-beta) dehydrogenase 4 | 3alpha,7alpha-dihydroxy-5beta-cholest-24-enoyl-coa + h2o + NADP+ -> 3alpha,7alpha-dihydroxy-5beta-24-oxocholestanoyl-coa + H+ + NADPH | peroxisome | - | 103161104 | -
peroxisomal thiolase 2 | CoA + 3alpha,7alpha-dihydroxy-5beta-24-oxocholestanoyl-coa -> chenodeoxycholoyl coenzyme a + propanoyl-coa | peroxisome | - | 100757558 | -
bile acid Coenzyme A: amino acid N-acyltransferase | chenodeoxycholoyl coenzyme a + glycine -> CoA + chenodeoxyglycocholate | peroxisome | 2.3.1.65 | 100756252 | -
bile acid Coenzyme A: amino acid N-acyltransferase | chenodeoxycholoyl coenzyme a + taurine c2h7no3s <-> CoA + taurochenodeoxycholate | peroxisome | 2.3.1.65 | 100756252 | -
Very-long-chain-fatty-acid-CoA ligase | atp c10h12n5o13p3 + CoA + 3alpha,7alpha-dihydroxy-5beta-cholestanate -> amp c10h12n5o7p + 3alpha,7alpha-dihydroxy-5beta-cholestanoyl-coa + diphosphate | endoplasmic reticulum | 6.2.1.7 | 100754190 or 100765567 | -
Very-long-chain-fatty-acid-CoA ligase | atp c10h12n5o13p3 + CoA + 3alpha,7alpha,12alpha-trihydroxy-5beta-cholestanoate -> amp c10h12n5o7p + 3alpha,7alpha,12alpha-trihydroxy-5beta-cholestanoyl-coa + diphosphate | peroxisome | 6.2.1.7 | 100754190 | -
alpha-methylacyl-CoA racemase | 3alpha,7alpha,12alpha-trihydroxy-5beta-cholestanoyl-coa -> 3alpha,7alpha,12alpha-trihydroxy-5beta-cholestanoyl-coa(s) | peroxisome | - | 100758278 | -
acyl-Coenzyme A oxidase 2, branched chain | 3alpha,7alpha,12alpha-trihydroxy-5beta-cholestanoyl-coa(s) + FADH2 + o2 -> 3alpha,7alpha,12alpha-trihydroxy-5beta-cholest-24-enoyl-coa + FAD + 2 h2o | peroxisome | - | 100766043 | -
hydroxysteroid (17-beta) dehydrogenase 4 | 3alpha,7alpha,12alpha-trihydroxy-5beta-cholest-24-enoyl-coa + h2o + NADP+ -> 3alpha,7alpha,12alpha-trihydroxy-5beta-24-oxocholestanoyl-coa + H+ + NADPH | peroxisome | - | 103161104 | -
peroxisomal thiolase 2 | 3alpha,7alpha,12alpha-trihydroxy-5beta-24-oxocholestanoyl-coa + CoA -> choloyl-coa(4-) + propanoyl-coa | peroxisome | 2.3.1.176 | 100757558 | -
bile acid Coenzyme A: amino acid N-acyltransferase | choloyl-coa(4-) + glycine -> CoA + glycocholate | peroxisome | 2.3.1.65 | 100756252 | -
bile acid Coenzyme A: amino acid N-acyltransferase | choloyl-coa(4-) + taurine c2h7no3s -> CoA + taurocholic acid c26h45no7s | peroxisome | 2.3.1.65 | 100756252 | -
Very-long-chain-fatty-acid-CoA ligase | atp c10h12n5o13p3 + CoA + 3alpha,7alpha,12alpha-trihydroxy-5beta-cholestanoate -> amp c10h12n5o7p + 3alpha,7alpha,12alpha-trihydroxy-5beta-cholestanoyl-coa + diphosphate | endoplasmic reticulum | 6.2.1.7 | 100754190 | -

Subsystem: Bile Acid Biosynthesis